ureacycle in an organism or community that the file does not name
Subsystem of PlantCoreMetabolism v1.3.0 (cropsinsilico/ODE_FBA_Photosynthesis2021), a genome-scale metabolic model of an organism or community that the file does not name. It holds 5 reactions and 14 genes.

1. RXN-13202:carbamoyl-phosphate synthetase I, EC 6.3.4.16
   1.8 ATP + 0.2 aATP + NH3 + H2O + CARBON-DIOXIDE → 2.8 H+ + 0.4 aADP + 1.6 ADP + Pi + CARBAMOYL-P  (plastid)
   Genes: Glyma.04G216000 or Glyma.20G148800 or Glyma.04G171000 or Glyma.15G045100 or Glyma.05G188500 or Glyma.13G328600

2. ORNCARBAMTRANSFER-RXN:Ornithine carbamoyltransferase, EC 2.1.3.3
   L-ORNITHINE + CARBAMOYL-P ⇌ H+ + L-CITRULLINE + Pi  (plastid)
   Genes: Glyma.04G030500 or Glyma.06G030600

3. ARGSUCCINSYN-RXN:argininosuccinate synthetase, EC 6.3.4.5
   0.9 ATP + 0.1 aATP + L-CITRULLINE + L-ASPARTATE → 1.55 H+ + L-ARGININO-SUCCINATE + 0.45 bPPI + AMP + 0.55 PPi  (plastid)
   Genes: Glyma.06G171600 or Glyma.17G128600 or Glyma.05G236000

4. ARGSUCCINLYA-RXN:Argininosuccinate lyase, EC 4.3.2.1
   L-ARGININO-SUCCINATE → Fumarate + 0.07 H+ + 0.93 L-Arginine + 0.07 ARG  (plastid)
   Genes: Glyma.06G096700

5. ARGINASE-RXN:Arginase, EC 3.5.3.1
   L-Arginine + H2O → L-ORNITHINE + Urea  (mitochondrion)
   Genes: Glyma.17G131300 or Glyma.01G140200

Genes: Glyma.04G216000, Glyma.20G148800, Glyma.04G171000, Glyma.15G045100, Glyma.05G188500, Glyma.13G328600, Glyma.17G131300, Glyma.01G140200, Glyma.06G171600, Glyma.17G128600, Glyma.05G236000, Glyma.06G096700, Glyma.04G030500, Glyma.06G030600